filtered-Reactions.tbl (DriesClose/Validation-PaRMMoSaHN): pyruvate fermentation to ethanol III
Organism: an organism or community that the file does not name
17 reactions and 5 genes.

1. Ethanol:NAD+ oxidoreductase, EC 1.1.1.1
   NAD + Ethanol <=> H+ + NADH + Acetaldehyde  (cytosol)
   Genes: EABAIN_11850

2. Glycerol:NAD+ oxidoreductase, EC 1.1.1.1
   NAD + Glycerol <=> H+ + NADH + D-Glyceraldehyde  (cytosol)
   Genes: EABAIN_01540 or EABAIN_01890 or EABAIN_06590 or EABAIN_10490 or EABAIN_11850

3. Retinol:NAD+ oxidoreductase, EC 1.1.1.1
   NAD + Retinol <=> H+ + NADH + Retinal  (cytosol)
   Genes: EABAIN_11850

4. Propane-1,3-diol:NAD+ 1-oxidoreductase, EC 1.1.1.1
   H+ + NADH + Propanal <=> NAD + Optal  (cytosol)
   Genes: EABAIN_11850

5. Phenylethylalcohol:NAD+ oxidoreductase, EC 1.1.1.1
   NAD + 2-phenylethanol <=> H+ + NADH + alpha-Tolualdehyde  (cytosol)
   Genes: EABAIN_11850

6. 4-Hydroxyphenylethanol:NAD+ oxidoreductase, EC 1.1.1.1
   NAD + Tyrosol <=> H+ + NADH + 4-Hydroxyphenylacetaldehyde  (cytosol)
   Genes: EABAIN_11850

7. rxn03282, EC 1.1.1.1
   NAD + 5beta-Cholestane-3alpha,7alpha,26-triol <=> H+ + NADH + 3alpha,7alpha-Dihydroxy-5beta-cholestan-26-al  (cytosol)
   Genes: EABAIN_11850

8. 3,4-Dihydroxyphenylethyleneglycol:NAD+ oxidoreductase, EC 1.1.1.1
   NAD + 3,4-Dihydroxyphenylethyleneglycol <=> H+ + NADH + 3,4-Dihydroxymandelaldehyde  (cytosol)
   Genes: EABAIN_11850

9. 3-Methylbutanol:NAD(P) oxidoreductase, EC 1.1.1.1
   NAD + Isoamyl alcohol <=> H+ + NADH + 3-Methylbutanal  (cytosol)
   Genes: EABAIN_11850

10. 1-hydroxymethylnaphthalene:NAD+ oxidoreductase, EC 1.1.1.1
   NAD + 1-Naphthalenemethanol <=> H+ + NADH + 1-Naphthaldehyde  (cytosol)
   Genes: EABAIN_11850

11. (2-naphthyl)methanol:NAD+ oxidoreductase, EC 1.1.1.1
   NAD + (2-Naphthyl)methanol <=> H+ + NADH + 2-Naphthaldehyde  (cytosol)
   Genes: EABAIN_11850

12. Trichloroethanol:NAD+ oxidoreductase, EC 1.1.1.1
   H+ + NADH + Chloral hydrate => H2O + NAD + Trichloroethanol  (cytosol)
   Genes: EABAIN_11850

13. alcophosphamide:NAD+ oxidoreductase, EC 1.1.1.1
   H+ + NADH + Aldophosphamide <=> NAD + Alcophosphamide  (cytosol)
   Genes: EABAIN_11850

14. 2-phenyl-1,3-propanediol monocarbamate:NAD+ oxidoreductase, EC 1.1.1.1
   NAD + 2-Phenyl-1,3-propanediol monocarbamate <=> H+ + NADH + 3-Carbamoyl-2-phenylpropionaldehyde  (cytosol)
   Genes: EABAIN_11850

15. 4-hydroxy-5-phenyltetrahydro-1,3-oxazin-2-one:NAD+ oxidoreductase, EC 1.1.1.1
   NAD + 4-Hydroxy-5-phenyltetrahydro-1,3-oxazin-2-one <=> H+ + NADH + 5-Phenyl-1,3-oxazinane-2,4-dione  (cytosol)
   Genes: EABAIN_11850

16. trans-3-Chloro-2-propene-1-ol:NAD+ oxidoreductase, EC 1.1.1.1
   NAD + trans-3-Chloro-2-propene-1-ol <=> H+ + NADH + 3-Chloroallyl aldehyde  (cytosol)
   Genes: EABAIN_11850

17. cis-3-Chloro-2-propene-1-ol:NAD+ oxidoreductase, EC 1.1.1.1
   NAD + cis-3-Chloro-2-propene-1-ol <=> H+ + NADH + cis-3-Chloroallyl aldehyde  (cytosol)
   Genes: EABAIN_11850

Genes: EABAIN_11850, EABAIN_01540, EABAIN_01890, EABAIN_06590, EABAIN_10490